Nitrotoluene degradation in Neisseria subflava
Subsystem of 28449.59 (emmamglass/Bacterial_Pathogens_GENRE_Database), a genome-scale metabolic model of Neisseria subflava. It holds 3 reactions and 3 genes.
The model file names no subsystems; reactions are grouped by the subsystem or pathway that their identifiers have in BiGG, VMH, KEGG or MetaCyc, so a group may be only a fragment of its pathway.
Gene identifiers with a prefix, such as mrs:Murru_2698, appear to be sequence matches in KEGG and can belong to other species.

1. rxn07804, EC 1.-.-.-
   Trinitrotoluene + 2 NADPH + 2 H+ <-> 4-Hydroxylamino-2,6-dinitrotoluene + H2O + 2 NADP  (cytosol)
   Genes: mrs:Murru_2698 or koa:H3L93_01265 or psac:PSM36_1786

2. rxn07807, EC 1.-.-.-
   2 NADH + 2 H+ + Trinitrotoluene <-> H2O + 2 NAD + 4-Hydroxylamino-2,6-dinitrotoluene  (cytosol)
   Genes: mrs:Murru_2698 or koa:H3L93_01265 or psac:PSM36_1786

3. rxn07832, EC 1.-.-.-
   2 NADH + 2 H+ + Trinitrotoluene <-> 2-Hydroxylamino-4,6-dinitrotoluene + H2O + 2 NAD  (cytosol)
   Genes: mrs:Murru_2698 or koa:H3L93_01265 or psac:PSM36_1786

Genes: mrs:Murru_2698, koa:H3L93_01265, psac:PSM36_1786